Pyruvate Metabolism in an organism or community that the file does not name
Subsystem of cleanWorkspace (franciscozorrilla/Chalmers-iGEM2018), a genome-scale metabolic model of an organism or community that the file does not name. It holds 7 reactions.

- Acetaldehyde + CoA + NAD+ -> Acetyl-CoA + NADH in the system. acetaldehyde dehydrogenase (acetylating), no gene assigned.
- Acetyl-CoA + ATP + CO2 + H2O -> ADP + Malonyl-CoA + Phosphate in the system. acetyl-CoA carboxylase (EC 6.4.1.2), no gene assigned.
- 3-Methyl-2-oxobutanoate + Acetyl-CoA + H2O -> 3-Carboxy-3-hydroxy-4-methylpentanoate + CoA in the system. 2-isopropylmalate synthase, no gene assigned.
- Acetyl-CoA + Formate -> CoA + Pyruvate in the system. pyruvate formate lyase (EC 2.3.1.54), no gene assigned.
- CO2 + NADH + Pyruvate -> L-Malate + NAD+ in the system. malic enzyme, no gene assigned. Closed in the default model.
- Acetyl phosphate + CoA <-> Acetyl-CoA + Phosphate in the system. phosphotransacetylase (EC 2.3.1.8), no gene assigned.
- Acetyl phosphate + ADP -> Acetate + ATP in the system. acetate kinase (EC 2.7.2.1), no gene assigned.